Folate biosynthesis in an organism or community that the file does not name
Subsystem of SRR22360831_bin.3 (ParkinsonLab/Chicken_microbiome), a genome-scale metabolic model of an organism or community that the file does not name. It holds 3 reactions.
The model file names no subsystems; reactions are grouped by the subsystem or pathway that their identifiers have in BiGG, VMH, KEGG or MetaCyc, so a group may be only a fragment of its pathway.

reaction | equation | compartment | EC | gene rule | PMID
7,8-dihydropteroate:L-glutamate ligase (ADP-forming) | ATP + L-Glutamate + Dihydropteroate => H+ + ADP + Phosphate + Dihydrofolate | cytosol | 6.3.2.12 | - | -
Dihydroneopterin monophosphate dephosphorylase | Phosphate + Dihydroneopterin <=> H2O + Dihydroneopterin phosphate | cytosol | 3.6.1.- | - | -
Dihydroneopterin triphosphate pyrophosphatase | H2O + 7,8-Dihydroneopterin 3'-triphosphate => H+ + PPi + Dihydroneopterin phosphate | cytosol | 3.6.1.-, 3.6.1.67 | - | -